De Novo Triacylglycerol Biosynthesis TG(10:0/21:0/12:0) (SMP0158617)

Organism: Bos taurus
Category: Metabolite Pathway / Metabolic
Propagated by homology from SMP0026774

Summary
A triglyceride (TG, triacylglycerol, TAG, or triacylglyceride) is an ester derived from glycerol and three fatty acids. Triglycerides are the main constituents of body fat in humans and other animals, as well as vegetable fat. They are also present in the blood to enable the bidirectional transference of adipose fat and blood glucose from the liver, and are a major component of human skin oils. (Wikipedia) De novo biosynthesis of triglycerides is also known as the phosphatidic acid pathway, and it is mainly associated with the liver and adipose tissue. All membrane-localized enzymes are coloured dark green in the image. First, dihydroxyacetone phosphate (or glycerone phosphate) from glycolysis is used by the cytosolic enzyme glycerol-3-phosphate dehydrogenase [NAD(+)] to synthesize sn-glycerol 3-phosphate. Second, the mitochondrial outer membrane enzyme glycerol-3-phosphate acyltransferase esterifies an acyl-group to the sn-1 position of sn-glycerol 3-phosphate to form 1-acyl-sn-glycerol 3-phosphate (lysophosphatidic acid or LPA). The next three steps are localized to the endoplasmic reticulum membrane. The enzyme 1-acyl-sn-glycerol-3-phosphate acyltransferase converts LPA into phosphatidic acid (1,2-diacyl-sn-glycerol 3-phosphate) by esterifying an acyl-group to the sn-2 position of the glycerol backbone. Next, magnesium-dependent phosphatidate phosphatase catalyzes the conversion of phosphatidic acid into diacylglycerol. Last, the enzyme diacylglycerol O-acyltransferase synthesizes triacylglycerol from diacylglycerol and a fatty acyl-CoA.

Proteins
Glycerol-3-phosphate dehydrogenase [NAD(+)], cytoplasmic (GPD1, Q5EA88)

Metabolites
Coenzyme A; Decanoyl-CoA; DG(10:0/21:0/0:0); Dihydroxyacetone phosphate; Glycerol 3-phosphate; Heneicosanoyl-CoA; Hydrogen Ion; Lauroyl-CoA; LysoPA(10:0/0:0); NAD; NADH; PA(10:0/21:0); Phosphate; TG(10:0/21:0/12:0); Water

Reactions among these elements
1. Dihydroxyacetone phosphate + NADH => Glycerol 3-phosphate + NAD; enzyme: Glycerol-3-phosphate dehydrogenase [NAD(+)], cytoplasmic (GPD1)
2. Decanoyl-CoA + Glycerol 3-phosphate => Coenzyme A + LysoPA(10:0/0:0); enzyme: Glycerol-3-phosphate acyltransferase (GNPAT), glycerol-3-phosphate acyltransferase
3. LysoPA(10:0/0:0) + Heneicosanoyl-CoA => Coenzyme A + PA(10:0/21:0); enzyme: 1-Acyl-sn-glycerol-3-phosphate acyltransferase (AGPAT1)
4. PA(10:0/21:0) + Water => DG(10:0/21:0/0:0) + Phosphate; enzyme: Phosphatidate phosphatase
5. DG(10:0/21:0/0:0) + Lauroyl-CoA => TG(10:0/21:0/12:0) + Coenzyme A; enzyme: Diacylglycerol O-acyltransferase

References
PMID 16305752, PMID 16276094, PMID 11860120, PMID 19393038, PMID 11827942, PMID 12077321